gapfilled (petemeng/metagenomics-best-practices): Fatty acid activation
Organism: an organism or community that the file does not name
3 reactions and 1 gene.
The model file names no subsystems; reactions are grouped by the subsystem or pathway that their identifiers have in BiGG, VMH, KEGG or MetaCyc, so a group may be only a fragment of its pathway.

- ATP + Coenzyme A + Hexadecanoate (n-C16:0) => AMP + Palmitoyl-CoA (n-C16:0CoA) + Diphosphate in the cytosol. Fatty acid  CoA ligase  hexadecanoate (EC 6.2.1.3), encoded by SGB_008__k141_14833_1.
- ATP + Coenzyme A + Hexadecenoate (n-C16:1) => AMP + Hexadecenoyl-CoA (n-C16:1CoA) + Diphosphate in the cytosol. Fatty acid  CoA ligase  hexadecenoate, encoded by SGB_008__k141_14833_1.
- ATP + Coenzyme A + Octadecenoate (n-C18:1) => AMP + Octadecenoyl-CoA (n-C18:1CoA) + Diphosphate in the cytosol. Fatty acid  CoA ligase  octadecenoate, encoded by SGB_008__k141_14833_1.